Selenocompound metabolism - Serratia sp. B1
KEGG pathway serb00450
Organism: Serratia sp. B1 (Prokaryotes > Bacteria > Enterobacteria > Serratia)
The steps and any description are KEGG's general ones. This genome's genes are matched to them by orthology.
Only part of this genome's gene assignments is listed here.
Class: Metabolism > Metabolism of other amino acids

Reactions
L-Selenocysteine => L-Alanine + Hydrogen selenide. L-Selenocysteine + Reduced acceptor <=> Hydrogen selenide + L-Alanine + Acceptor (R03599, EC 4.4.1.16). Catalysed by cysteine desulfurase / selenocysteine lyase: sufS (QEP77_11515).
Hydrogen selenide => Selenophosphoric acid. ATP + Hydrogen selenide + H2O <=> AMP + Selenophosphoric acid + Orthophosphate (R03595, EC 2.7.9.3). Catalysed by selenide, water dikinase: selD (QEP77_08975).
Selenate => Adenylyl selenate. ATP + Selenate <=> Diphosphate + Adenylyl selenate (R04929, EC 2.7.7.4). Catalysed by sulfate adenylyltransferase subunit 1: cysN (QEP77_19120); sulfate adenylyltransferase subunit 2: cysD (QEP77_19125).
Se-Methyl-L-selenocysteine => Methaneselenol. Se-Methyl-L-selenocysteine + H2O <=> Pyruvate + Ammonia + Methaneselenol (R09366, EC 4.4.1.1). Catalysed by cystathionine gamma-lyase: QEP77_14360.
L-Selenocystathionine => Selenohomocysteine. L-Selenocystathionine + H2O <=> Selenohomocysteine + Ammonia + Pyruvate (R04941, EC 4.4.1.13). Catalysed by cysteine-S-conjugate beta-lyase: metC (QEP77_01430); cysteine-S-conjugate beta-lyase: QEP77_08600.
Selenohomocysteine => L-Selenomethionine. Selenohomocysteine + 5-Methyltetrahydropteroyltri-L-glutamate <=> L-Selenomethionine + Tetrahydropteroyltri-L-glutamate (R09365, EC 2.1.1.13). Catalysed by 5-methyltetrahydrofolate--homocysteine methyltransferase: metH (QEP77_25145).
L-Selenomethionine => Methaneselenol. L-Selenomethionine + H2O <=> Methaneselenol + Ammonia + 2-Oxobutanoate (R04770, EC 4.4.1.1). Catalysed by cystathionine gamma-lyase: QEP77_14360.
L-Selenomethionine => Selenomethionyl-tRNA(Met). ATP + L-Selenomethionine + tRNA(Met) <=> AMP + Diphosphate + Selenomethionyl-tRNA(Met) (R04773, EC 6.1.1.10). Catalysed by methionyl-tRNA synthetase: metG (QEP77_14690).
Selenite => Hydrogen selenide. Hydrogen selenide + 3 NADP+ + 3 H2O <=> Selenite + 3 NADPH + 5 H+ (R03596, EC 1.8.1.9). Catalysed by thioredoxin reductase (NADPH): trxB (QEP77_13995).
Methylselenic acid => Methaneselenol. 2 NADPH + 2 H+ + Methylselenic acid <=> 2 NADP+ + 2 H2O + Methaneselenol (R09372, EC 1.8.1.9). Catalysed by thioredoxin reductase (NADPH): trxB.
